Cardiolipin Biosynthesis CL(10:0/11:0/13:0/i-15:0) (SMP0175956, PW177648)

Organism: Homo sapiens
Category: Metabolic

Summary:
Cardiolipin (CL) is an important component of the inner mitochondrial membrane where it constitutes about 20% of the total lipid composition. It is essential for the optimal function of numerous enzymes that are involved in mitochondrial energy metabolism (Wikipedia). Cardiolipin biosynthesis occurs mainly in the mitochondria, but there also exists an alternative synthesis route for CDP-diacylglycerol that takes place in the endoplasmic reticulum. This second route may supplement this pathway. All membrane-localized enzymes are coloured dark green in the image. First, dihydroxyacetone phosphate (or glycerone phosphate) from glycolysis is used by the cytosolic enzyme glycerol-3-phosphate dehydrogenase [NAD(+)] to synthesize sn-glycerol 3-phosphate. Second, the mitochondrial outer membrane enzyme glycerol-3-phosphate acyltransferase esterifies an acyl-group to the sn-1 position of sn-glycerol 3-phosphate to form 1-acyl-sn-glycerol 3-phosphate (lysophosphatidic acid or LPA). Third, the enzyme 1-acyl-sn-glycerol-3-phosphate acyltransferase converts LPA into phosphatidic acid (PA or 1,2-diacyl-sn-glycerol 3-phosphate) by esterifying an acyl-group to the sn-2 position of the glycerol backbone. PA is then transferred to the inner mitochondrial membrane to continue cardiolipin synthesis. Fourth, magnesium-dependent phosphatidate cytidylyltransferase catalyzes the conversion of PA into CDP-diacylglycerol. Fifth, CDP-diacylglycerol--glycerol-3-phosphate 3-phosphatidyltransferase synthesizes phosphatidylglycerophosphate (PGP). Sixth, phosphatidylglycerophosphatase and protein-tyrosine phosphatase dephosphorylates PGP to form phosphatidylglycerol (PG). Last, cardiolipin synthase catalyzes the synthesis of cardiolipin by transferring a phosphatidyl group from a second CDP-diacylglycerol to PG. It requires a divalent metal cation cofactor.

Reactions among these elements:
1. Dihydroxyacetone phosphate + NADH => Glycerol 3-phosphate + NAD; enzyme: Glycerol-3-phosphate dehydrogenase [NAD(+)], cytoplasmic (GPD1)
2. Decanoyl-CoA + Glycerol 3-phosphate => Coenzyme A + LysoPA(10:0/0:0); enzyme: Glycerol-3-phosphate acyltransferase (GPAM), glycerol-3-phosphate acyltransferase

Proteins:
Glycerol-3-phosphate dehydrogenase [NAD(+)], cytoplasmic (GPD1, P21695); 1-Acyl-sn-glycerol-3-phosphate acyltransferase epsilon (AGPAT5, Q9NUQ2); Phosphatidate cytidylyltransferase 2 (CDS2, O95674); CDP-diacylglycerol--glycerol-3-phosphate 3-phosphatidyltransferase, mitochondrial (PGS1, Q32NB8); Phosphatidylglycerophosphatase and protein-tyrosine phosphatase 1 (PTPMT1, Q8WUK0); Cardiolipin synthase (CRLS1, Q9UJA2); Glycerol-3-phosphate acyltransferase

Genes in the diagram:
GPAM

Metabolites:
Coenzyme A; Cytidine monophosphate; Cytidine triphosphate; Decanoyl-CoA; Dihydroxyacetone phosphate; Glycerol 3-phosphate; Hydrogen Ion; LysoPA(10:0/0:0); NAD; NADH; PG(16:0/16:0); Phosphate; Pyrophosphate; Undecanoyl-CoA; Water

References:
PMID 16678169, PMID 21173190, PMID 22409430, PMID 18238778, PMID 16460752, PMID 24549054, PMID 7772607, PMID 14702039, PMID 17974005